One subsystem of Path2Models BMID000000142136, a genome-scale metabolic model of Mycobacterium tuberculosis (strain CCDC5180): 28 reactions and 40 genes.
The model assigns no subsystems; reactions are grouped by the KEGG pathway of their KEGG reaction, so a group may be only a fragment of its pathway. Arrows are two-way because the pipeline did not curate directions.

1. D-fructose-1,6-bisphosphate D-glyceraldehyde-3-phosphate-lyase (glycerone-phosphate-forming), EC 4.1.2.13
   D-fructofuranose 1,6-bisphosphate(4-) <=> D-glyceraldehyde 3-phosphate + glycerone phosphate  (intracellular)
   Genes: CCDC5180_0336

2. ATP:D-fructose-6-phosphate 1-phosphotransferase, EC 2.7.1.11
   H(+) + D-fructofuranose 1,6-bisphosphate(4-) + ADP <=> ATP + beta-D-fructofuranose 6-phosphate(2-)  (intracellular)
   Genes: CCDC5180_1853 or CCDC5180_2730 or CCDC5180_1007

3. D-Fructose-1,6-bisphosphate 1-phosphohydrolase, EC 3.1.3.11
   H2O + D-fructofuranose 1,6-bisphosphate(4-) <=> beta-D-fructofuranose 6-phosphate(2-) + phosphate  (intracellular)
   Genes: CCDC5180_1007 or CCDC5180_1853 or CCDC5180_2730

4. (S)-malate:NAD+ oxidoreductase, EC 1.1.1.299, 1.1.1.37, 1.1.1.38
   H(+) + NADH(2-) + oxaloacetate <=> NAD(+) + (S)-malate  (intracellular)
   Genes: CCDC5180_1139

5. 3-Phospho-D-glycerate:NAD+ 2-oxidoreductase, EC 1.1.1.95
   H(+) + NADH(2-) + 3-phospho-hydroxypyruvate <=> 3-phospho-D-glycerate + NAD(+)  (intracellular)
   Genes: CCDC5180_0665 or CCDC5180_2716

6. 2-Phospho-D-glycerate 2,3-phosphomutase, EC 5.4.2.1, 5.4.2.4
   3-phospho-D-glycerate <=> 2-phospho-D-glycerate  (intracellular)
   Genes: CCDC5180_0451 or CCDC5180_2038 or CCDC5180_2207 or CCDC5180_2928 or CCDC5180_3515

7. 2-phospho-D-glycerate hydro-lyase (phosphoenolpyruvate-forming), EC 4.2.1.11
   H2O + phosphoenolpyruvate <=> 2-phospho-D-glycerate  (intracellular)
   Genes: CCDC5180_0938

8. S-(hydroxymethyl)glutathione dehydrogenase, EC 1.-.-.-, 1.1.1.284
   H(+) + NADH(2-) + S-formylglutathionate(1-) <=> S-(hydroxymethyl)glutathione(1-) + NAD(+)  (intracellular)
   Genes: CCDC5180_0696 or CCDC5180_2807

9. methanol:NAD+ oxidoreductase, EC 1.1.1.244
   H(+) + NADH(2-) + formaldehyde <=> methanol + NAD(+)  (intracellular)
   Genes: CCDC5180_1741

10. Methanol:oxygen oxidereductase, EC 1.1.3.13
   hydrogen peroxide + formaldehyde <=> methanol + dioxygen  (intracellular)
   Genes: CCDC5180_1741

11. methanol:ferricytochrome-c oxidoreductase, EC 1.1.2.7
   2 H(+) + 2 ferrocytochrome c + formaldehyde <=> methanol + 2 ferricytochrome c  (intracellular)
   Genes: CCDC5180_1741

12. 3-Phosphoserine:2-oxoglutarate aminotransferase, EC 2.6.1.52
   2-oxoglutarate + O-phospho-L-serine <=> 3-phospho-hydroxypyruvate + L-glutamate  (intracellular)
   Genes: CCDC5180_0808

13. L-glutamate:coenzyme F420-0 ligase (GDP-forming), EC 6.3.2.31
   H(+) + F420-0(2-) + GTP + L-glutamate <=> H(+) + coenzyme F420-1(3-) + GDP(2-) + phosphate  (intracellular)
   Genes: CCDC5180_2973

14. L-glutamate:coenzyme F420-1 ligase (GDP-forming), EC 6.3.2.34
   H(+) + coenzyme F420-1(3-) + GTP + L-glutamate <=> H(+) + GDP(2-) + coenzyme gamma-F420-2(4-) + phosphate  (intracellular)
   Genes: CCDC5180_2973

15. O-phospho-L-serine phosphohydrolase, EC 3.1.3.2, 3.1.3.26, 3.1.3.3, 3.1.3.8
   H2O + O-phospho-L-serine <=> L-serine + phosphate  (intracellular)
   Genes: CCDC5180_2764

16. 5,10-Methylenetetrahydrofolate:glycine hydroxymethyltransferase, EC 2.1.2.1
   (6R)-5,10-methylenetetrahydrofolate + H2O + glycine <=> L-serine + (6S)-5,6,7,8-tetrahydrofolate  (intracellular)
   Genes: CCDC5180_0064 or CCDC5180_1001 or CCDC5180_2019

17. 5,10-methylenetetrahydromethanopterin:glycine hydroxymethyltransferase, EC 2.1.2.-, 2.1.2.1
   H2O + glycine + 5,10-methylenetetrahydromethanopterin(3-) <=> L-serine + 5,6,7,8-tetrahydromethanopterin(3-)  (intracellular)
   Genes: CCDC5180_0064 or CCDC5180_1001

18. carbon monoxide dehydrogenase/acetyl-CoA synthase (CODH/ACS), EC 1.2.7.4, 1.2.99.2, 2.1.1.245, 2.3.1.-, 2.3.1.169
   H(+) + acetyl-CoA(4-) + 5,6,7,8-tetrahydromethanopterin(3-) <=> CoA + 5-methyl-5,6,7,8-tetrahydromethanopterin + carbon monoxide(1+)  (intracellular)
   Genes: CCDC5180_0346 or CCDC5180_0347 or CCDC5180_0348

19. carbon-monoxide,water:ferredoxin oxidoreductase, EC 1.2.7.4
   CO(2) + reduced ferredoxin <=> oxidized ferredoxin + H2O + carbon monoxide(1+)  (intracellular)
   Genes: CCDC5180_0346 or CCDC5180_0347 or CCDC5180_0348

20. pyruvate:ferredoxin 2-oxidoreductase (CoA-acetylating), EC 1.2.7.-, 1.2.7.1
   H(+) + CO(2) + reduced ferredoxin + acetyl-CoA(4-) <=> CoA + oxidized ferredoxin + pyruvate  (intracellular)
   Genes: CCDC5180_0427 or CCDC5180_0727 or CCDC5180_0771 or CCDC5180_2050 or CCDC5180_2271 or CCDC5180_2272 or CCDC5180_2273 or CCDC5180_3012

21. ATP:pyruvate,water phosphotransferase, EC 2.7.9.2
   H2O + pyruvate + ATP <=> 2 H(+) + AMP + phosphoenolpyruvate + phosphate  (intracellular)
   Genes: CCDC5180_1482

22. phosphate:oxaloacetate carboxy-lyase (adding phosphate;phosphoenolpyruvate-forming), EC 4.1.1.31
   H(+) + oxaloacetate + phosphate <=> CO(2) + H2O + phosphoenolpyruvate  (intracellular)
   Genes: CCDC5180_0194

23. L-Serine:glyoxylate aminotransferase, EC 2.6.1.45
   L-serine + glyoxylate <=> glycine + 3-hydroxypyruvate  (intracellular)
   Genes: CCDC5180_0064 or CCDC5180_1001

24. acetyl-CoA:phosphate acetyltransferase, EC 2.3.1.8
   CoA + acetyl phosphate(2-) <=> acetyl-CoA(4-) + phosphate  (intracellular)
   Genes: CCDC5180_0377

25. Acetate:CoA ligase (AMP-forming), EC 6.2.1.1
   diphosphate(3-) + AMP + acetyl-CoA(4-) <=> CoA + acetate + ATP  (intracellular)
   Genes: CCDC5180_3347

26. ATP:acetate phosphotransferase, EC 2.7.2.1, 2.7.2.15
   acetyl phosphate(2-) + ADP <=> acetate + ATP  (intracellular)
   Genes: CCDC5180_0378

27. (2S)-lactyl-2-diphospho-5'-guanosine:7,8-didemethyl-8-hydroxy-5-deazariboflavin lactylphosphotransferase, EC 2.7.8.28
   H(+) + GMP(3-) + F420-0(2-) <=> 7,8-didemethyl-8-hydroxy-5-deazariboflavin + L-lactyl-2-diphospho-5'-guanosine  (intracellular)
   Genes: CCDC5180_2972

28. GTP:2-phospho-L-lactate guanylyltransferase, EC 2.7.7.68
   H(+) + (2S)-2-phospholactate + GTP <=> diphosphate(3-) + L-lactyl-2-diphospho-5'-guanosine  (intracellular)
   Genes: CCDC5180_2704

Genes: CCDC5180_0336, CCDC5180_0938, CCDC5180_0451, CCDC5180_2038, CCDC5180_2207, CCDC5180_2928, CCDC5180_3515, CCDC5180_1853, CCDC5180_2730, CCDC5180_1007, CCDC5180_3347, CCDC5180_1139, CCDC5180_0665, CCDC5180_2716, CCDC5180_0808, CCDC5180_2764, CCDC5180_0064, CCDC5180_1001, CCDC5180_2019, CCDC5180_0377, CCDC5180_0378, CCDC5180_0346, CCDC5180_0347, CCDC5180_0348, CCDC5180_0696, CCDC5180_2807, CCDC5180_2972, CCDC5180_2704, CCDC5180_2973, CCDC5180_1741, CCDC5180_0427, CCDC5180_0727, CCDC5180_0771, CCDC5180_2050, CCDC5180_2271, CCDC5180_2272, CCDC5180_2273, CCDC5180_3012, CCDC5180_0194, CCDC5180_1482

Subsystem: Methane metabolism